Valine, leucine and isoleucine degradation - Halomonas sp. A3H3
KEGG pathway haah00280
Organism: Halomonas sp. A3H3 (Prokaryotes > Bacteria > other Gammaproteobacteria > Halomonas)
The steps and any description are KEGG's general ones. This genome's genes are matched to them by orthology.
Only part of this genome's gene assignments is listed here.
Class: Metabolism > Amino acid metabolism

Leucine degradation, leucine => acetoacetate + acetyl-CoA (module M00036, complete in this genome)
1) L-Leucine <=> 4-Methyl-2-oxopentanoate. L-Leucine + 2-Oxoglutarate <=> 4-Methyl-2-oxopentanoate + L-Glutamate (R01090, EC 2.6.1.42). Catalysed by branched-chain amino acid aminotransferase: ilvE (HALA3H3_210070).
2) 4-Methyl-2-oxopentanoate + Enzyme N6-(lipoyl)lysine => [Dihydrolipoyllysine-residue (2-methylpropanoyl)transferase] S-(3-methylbutanoyl)dihydrolipoyllysine. 4-Methyl-2-oxopentanoate + Thiamin diphosphate <=> 3-Methyl-1-hydroxybutyl-ThPP + CO2 (R07601, EC 1.2.4.4). Catalysed by 2-oxoisovalerate dehydrogenase E1 component subunit alpha: BCKDHA (HALA3H3_840044); 2-oxoisovalerate dehydrogenase E1 component subunit beta: bkdB (HALA3H3_840045). Then: 3-Methyl-1-hydroxybutyl-ThPP + Enzyme N6-(lipoyl)lysine <=> [Dihydrolipoyllysine-residue (2-methylpropanoyl)transferase] S-(3-methylbutanoyl)dihydrolipoyllysine + Thiamin diphosphate (R07602, EC 1.2.4.4). Catalysed by 2-oxoisovalerate dehydrogenase E1 component subunit alpha: BCKDHA; 2-oxoisovalerate dehydrogenase E1 component subunit beta: bkdB.
3) [Dihydrolipoyllysine-residue (2-methylpropanoyl)transferase] S-(3-methylbutanoyl)dihydrolipoyllysine => 3-Methylbutanoyl-CoA + Enzyme N6-(dihydrolipoyl)lysine. 3-Methylbutanoyl-CoA + Enzyme N6-(dihydrolipoyl)lysine <=> CoA + [Dihydrolipoyllysine-residue (2-methylpropanoyl)transferase] S-(3-methylbutanoyl)dihydrolipoyllysine (R04097, EC 2.3.1.168). Catalysed by 2-oxoisovalerate dehydrogenase E2 component (dihydrolipoyl transacylase): Dbt (HALA3H3_840046).
4) Enzyme N6-(dihydrolipoyl)lysine => Enzyme N6-(lipoyl)lysine. Enzyme N6-(dihydrolipoyl)lysine + NAD+ <=> Enzyme N6-(lipoyl)lysine + NADH + H+ (R07618, EC 1.8.1.4). Catalysed by dihydrolipoyl dehydrogenase: lpdG (HALA3H3_30107), HALA3H3_880012.
5) From the product of step 3: 3-Methylbutanoyl-CoA => 3-Methylcrotonyl-CoA. 3-Methylbutanoyl-CoA + FAD <=> 3-Methylcrotonyl-CoA + FADH2 (R04095, EC 1.3.8.4, 1.3.8.7). Catalysed by acyl-CoA dehydrogenase: HALA3H3_1000033, acd (HALA3H3_250006); isovaleryl-CoA dehydrogenase: IVD (HALA3H3_920017).
6) 3-Methylcrotonyl-CoA => 3-Methylglutaconyl-CoA. ATP + 3-Methylcrotonyl-CoA + HCO3- <=> ADP + Orthophosphate + 3-Methylglutaconyl-CoA (R04138, EC 6.4.1.4). Catalysed by 3-methylcrotonyl-CoA carboxylase alpha subunit: mccA (HALA3H3_920020); 3-methylcrotonyl-CoA carboxylase beta subunit: Mccc (HALA3H3_920018).
7) 3-Methylglutaconyl-CoA <=> (S)-3-Hydroxy-3-methylglutaryl-CoA. Reaction R02085.
8) (S)-3-Hydroxy-3-methylglutaryl-CoA => Acetoacetate. (S)-3-Hydroxy-3-methylglutaryl-CoA <=> Acetyl-CoA + Acetoacetate (R01360, EC 4.1.3.4). Catalysed by hydroxymethylglutaryl-CoA lyase: yngG (HALA3H3_510089), HMGCL (HALA3H3_920021).

Further reactions
3-Methyl-2-oxobutanoic acid + Thiamin diphosphate => 2-Methyl-1-hydroxypropyl-ThPP. 3-Methyl-2-oxobutanoic acid + Thiamin diphosphate <=> 2-Methyl-1-hydroxypropyl-ThPP + CO2 (R07599, EC 1.2.4.4). Catalysed by 2-oxoisovalerate dehydrogenase E1 component subunit alpha: BCKDHA; 2-oxoisovalerate dehydrogenase E1 component subunit beta: bkdB.
2-Methyl-1-hydroxypropyl-ThPP + Enzyme N6-(lipoyl)lysine <=> [Dihydrolipoyllysine-residue (2-methylpropanoyl)transferase] S-(2-methylpropanoyl)dihydrolipoyllysine + Thiamin diphosphate (R07600, EC 1.2.4.4). Catalysed by 2-oxoisovalerate dehydrogenase E1 component subunit alpha: BCKDHA; 2-oxoisovalerate dehydrogenase E1 component subunit beta: bkdB.
(S)-3-Methyl-2-oxopentanoic acid + Thiamin diphosphate => 2-Methyl-1-hydroxybutyl-ThPP. (S)-3-Methyl-2-oxopentanoic acid + Thiamin diphosphate <=> 2-Methyl-1-hydroxybutyl-ThPP + CO2 (R07603, EC 1.2.4.4). Catalysed by 2-oxoisovalerate dehydrogenase E1 component subunit alpha: BCKDHA; 2-oxoisovalerate dehydrogenase E1 component subunit beta: bkdB.
Enzyme N6-(lipoyl)lysine + 2-Methyl-1-hydroxybutyl-ThPP => [Dihydrolipoyllysine-residue (2-methylpropanoyl)transferase] S-(2-methylbutanoyl)dihydrolipoyllysine + Thiamin diphosphate. 2-Methyl-1-hydroxybutyl-ThPP + Enzyme N6-(lipoyl)lysine <=> [Dihydrolipoyllysine-residue (2-methylpropanoyl)transferase] S-(2-methylbutanoyl)dihydrolipoyllysine + Thiamin diphosphate (R07604, EC 1.2.4.4). Catalysed by 2-oxoisovalerate dehydrogenase E1 component subunit alpha: BCKDHA; 2-oxoisovalerate dehydrogenase E1 component subunit beta: bkdB.
[Dihydrolipoyllysine-residue (2-methylpropanoyl)transferase] S-(2-methylbutanoyl)dihydrolipoyllysine => (S)-2-Methylbutanoyl-CoA + Enzyme N6-(dihydrolipoyl)lysine. (S)-2-Methylbutanoyl-CoA + Enzyme N6-(dihydrolipoyl)lysine <=> CoA + [Dihydrolipoyllysine-residue (2-methylpropanoyl)transferase] S-(2-methylbutanoyl)dihydrolipoyllysine (R03174, EC 2.3.1.168). Catalysed by 2-oxoisovalerate dehydrogenase E2 component (dihydrolipoyl transacylase): Dbt.
(S)-2-Methylbutanoyl-CoA => 2-Methylbut-2-enoyl-CoA. (S)-2-Methylbutanoyl-CoA + Acceptor <=> 2-Methylbut-2-enoyl-CoA + Reduced acceptor (R03172, EC 1.3.8.7). Catalysed by acyl-CoA dehydrogenase: HALA3H3_1000033, acd.
2-Methylbut-2-enoyl-CoA => (2S,3S)-3-Hydroxy-2-methylbutanoyl-CoA. (2S,3S)-3-Hydroxy-2-methylbutanoyl-CoA <=> 2-Methylbut-2-enoyl-CoA + H2O (R04204, EC 4.2.1.17). Catalysed by 3-hydroxyacyl-CoA dehydrogenase / enoyl-CoA hydratase / 3-hydroxybutyryl-CoA epimerase / enoyl-CoA isomerase: fadB (HALA3H3_800021).
(2S,3S)-3-Hydroxy-2-methylbutanoyl-CoA <=> 2-Methylacetoacetyl-CoA. (2S,3S)-3-Hydroxy-2-methylbutanoyl-CoA + NAD+ <=> 2-Methylacetoacetyl-CoA + NADH + H+ (R04203, EC 1.1.1.35). Catalysed by 3-hydroxyacyl-CoA dehydrogenase / enoyl-CoA hydratase / 3-hydroxybutyryl-CoA epimerase / enoyl-CoA isomerase: fadB.
2-Methylacetoacetyl-CoA => Propanoyl-CoA + Acetyl-CoA. Propanoyl-CoA + Acetyl-CoA <=> CoA + 2-Methylacetoacetyl-CoA (R00927, EC 2.3.1.16). Catalysed by acetyl-CoA acyltransferase: paaE (HALA3H3_800022).
Acetyl-CoA <=> Acetoacetyl-CoA. 2 Acetyl-CoA <=> CoA + Acetoacetyl-CoA (R00238, EC 2.3.1.16, 2.3.1.9). Catalysed by acetyl-CoA C-acetyltransferase: yqeF (HALA3H3_310013), yqeF (HALA3H3_790142), paaE (HALA3H3_800013), HALA3H3_890098, yqeF (HALA3H3_p20045); acetyl-CoA acyltransferase: paaE.
[Dihydrolipoyllysine-residue (2-methylpropanoyl)transferase] S-(2-methylpropanoyl)dihydrolipoyllysine => 2-Methylpropanoyl-CoA + Enzyme N6-(dihydrolipoyl)lysine. 2-Methylpropanoyl-CoA + Enzyme N6-(dihydrolipoyl)lysine <=> CoA + [Dihydrolipoyllysine-residue (2-methylpropanoyl)transferase] S-(2-methylpropanoyl)dihydrolipoyllysine (R02662, EC 2.3.1.168). Catalysed by 2-oxoisovalerate dehydrogenase E2 component (dihydrolipoyl transacylase): Dbt.
2-Methylpropanoyl-CoA => 2-Methylprop-2-enoyl-CoA. 2-Methylpropanoyl-CoA + Acceptor <=> 2-Methylprop-2-enoyl-CoA + Reduced acceptor (R02661, EC 1.3.8.7). Catalysed by acyl-CoA dehydrogenase: HALA3H3_1000033, acd.
2-Methylprop-2-enoyl-CoA => (S)-3-Hydroxyisobutyryl-CoA. 2-Methylprop-2-enoyl-CoA + H2O <=> (S)-3-Hydroxyisobutyryl-CoA (R04224, EC 4.2.1.17). Catalysed by 3-hydroxyacyl-CoA dehydrogenase / enoyl-CoA hydratase / 3-hydroxybutyryl-CoA epimerase / enoyl-CoA isomerase: fadB.
3-Methylcrotonyl-CoA <=> 3-Hydroxyisovaleryl-CoA. 3-Hydroxyisovaleryl-CoA <=> 3-Methylcrotonyl-CoA + H2O (R04137, EC 4.2.1.17). Catalysed by 3-hydroxyacyl-CoA dehydrogenase / enoyl-CoA hydratase / 3-hydroxybutyryl-CoA epimerase / enoyl-CoA isomerase: fadB.
Acetoacetate <=> Acetoacetyl-CoA. Succinyl-CoA + Acetoacetate <=> Succinate + Acetoacetyl-CoA (R00410, EC 2.8.3.5). Catalysed by 3-oxoacid CoA-transferase subunit A: scoA (HALA3H3_890033); 3-oxoacid CoA-transferase subunit B: lpsJ (HALA3H3_890032).
L-Valine <=> 3-Methyl-2-oxobutanoic acid. L-Valine + 2-Oxoglutarate <=> 3-Methyl-2-oxobutanoic acid + L-Glutamate (R01214, EC 2.6.1.42). Catalysed by branched-chain amino acid aminotransferase: ilvE.
2-Methyl-3-oxopropanoate => Propanoyl-CoA. 2-Methyl-3-oxopropanoate + CoA + NAD+ <=> Propanoyl-CoA + CO2 + NADH + H+ (R00922, EC 1.2.1.27). Catalysed by malonate-semialdehyde dehydrogenase (acetylating) / methylmalonate-semialdehyde dehydrogenase: iolA (HALA3H3_480016).
L-Isoleucine <=> (S)-3-Methyl-2-oxopentanoic acid. L-Isoleucine + 2-Oxoglutarate <=> (S)-3-Methyl-2-oxopentanoic acid + L-Glutamate (R02199, EC 2.6.1.42). Catalysed by branched-chain amino acid aminotransferase: ilvE.
L-3-Aminoisobutanoate <=> (S)-Methylmalonate semialdehyde. L-Alanine + (S)-Methylmalonate semialdehyde <=> Pyruvate + L-3-Aminoisobutanoate (R04187, EC 2.6.1.18). Catalysed by beta-alanine--pyruvate transaminase: HALA3H3_490087.
L-3-Aminoisobutanoate <=> (S)-Methylmalonate semialdehyde. L-3-Aminoisobutanoate + 2-Oxoglutarate <=> (S)-Methylmalonate semialdehyde + L-Glutamate (R04188, EC 2.6.1.22). Catalysed by 4-aminobutyrate aminotransferase / (S)-3-amino-2-methylpropionate transaminase / 5-aminovalerate transaminase: gabT (HALA3H3_200019), gabT (HALA3H3_490041).

Modules complete in this genome
Leucine degradation, leucine => acetoacetate + acetyl-CoA (M00036)
